One subsystem of B_fragilis (behzadk/ParaGEM), a genome-scale metabolic model of an organism or community that the file does not name: 8 reactions and 18 genes.
The model file names no subsystems; reactions are grouped by the subsystem or pathway that their identifiers have in BiGG, VMH, KEGG or MetaCyc, so a group may be only a fragment of its pathway.

reaction | equation | compartment | EC | gene rule | PMID
Alanyl aminopeptidase (cys-gly) | Cys-Gly + H2O -> L-Cysteine + Glycine | cytosol | 3.4.13.18 | CAH06352_1 or CAH06455_1 or CAH08774_1 | -
Cysteine transaminase | 2-Oxoglutarate + L-Cysteine <-> L-Glutamate + Mercaptopyruvate | cytosol | 2.6.1.3 | CAH09396_1 | -
Sulfate adenyltransferase | ATP + GTP + H2O + Sulfate -> Adenosine 5'-phosphosulfate + GDP + Phosphate + Diphosphate | cytosol | 2.7.7.4 | CAH09698_1 or (CAH07376_1 and CAH07377_1) | -
Adenylyl-sulfate kinase | Adenosine 5'-phosphosulfate + ATP -> ADP + H+ + 3'-Phosphoadenylyl sulfate | cytosol | 2.7.1.25 | CAH07375_1 or CAH08478_1 | -
Phosphoadenylyl-sulfate reductase (thioredoxin) | 3'-Phosphoadenylyl sulfate + Reduced thioredoxin -> 2 H+ + Adenosine 3',5'-bisphosphate + Sulfite + Oxidized thioredoxin | cytosol | 1.8.4.8 | CAH07874_1 or CAH08390_1 | -
3',5'-bisphosphate nucleotidase | H2O + Adenosine 3',5'-bisphosphate -> AMP + Phosphate | cytosol | 3.1.3.7 | CAH06443_1 or CAH07373_1 | -
Serine O-acetyltransferase | Acetyl-CoA + L-Serine <-> O-Acetyl-L-serine + CoA | cytosol | 2.3.1.30 | CAH05877_1 or CAH08492_1 | -
Cysteine synthase | O-Acetyl-L-serine + Hydrogen sulfide -> Acetate + L-Cysteine + H+ | cytosol | 2.5.1.65 | CAH07057_1 or CAH08946_1 or CAH10028_1 | -

Subsystem: Cysteine Metabolism